One subsystem of AGORA2 Escherichia coli CFT073, a genome-scale metabolic model of Escherichia coli CFT073, version 2.01: 34 reactions and 88 genes.

reaction | equation | compartment | EC | gene rule | PMID
S-(2-Hydroxyacyl)glutathione hydrolase | H2O + S-(2-Hydroxyacyl)glutathione ⇌ 2-Hydroxy carboxylate + Reduced glutathione | cytosol | - | WP_001327408.1 | -
Lactoylglutathione Lyase | Reduced glutathione + methylglyoxal → (R)-S-lactoylglutathionate(1-) | cytosol | 4.4.1.5 | WP_001237802.1 or C_RS09655 | -
Hydroxyacylglutathione Hydrolase | H2O + (R)-S-lactoylglutathionate(1-) → Reduced glutathione + H+ + D-lactate | cytosol | 3.1.2.6 | (C_RS01175 or WP_001052734.1) or WP_001327408.1 | -
D-Lactate dehydrogenase irreversible | 2 Ferricytochrome c + D-lactate → 2 Ferrocytochrome C + 2 H+ + Pyruvate | cytosol | 1.1.2.4, 1.1.2.5 | WP_000097371.1 or C_RS12635 or WP_000762233.1 or C_RS08580 | -
2-aceto-2-hydroxybutanoate synthase | 2-Oxobutanoate + H+ + Pyruvate → (S)-2-Aceto-2-hydroxybutanoate + CO2 | cytosol | 2.2.1.6 | WP_000751634.1 or WP_000168476.1 or WP_001315617.1 | -
D-Lactate Dehydrogenase | D-lactate + NAD+ ⇌ H+ + NADH + Pyruvate | cytosol | 1.1.1.28 | (WP_000097371.1 or C_RS12635 or WP_000762233.1 or C_RS08580) or (C_RS08580 or WP_000762233.1 or WP_000097371.1 or C_RS12635) | -
pyruvate formate lyase | CoA + Pyruvate → Acetyl-CoA + Formate | cytosol | 2.3.1.54 | (C_RS21420 or C_RS04290 or C_RS23205 or C_RS18375) or (C_RS21425 or C_RS04905 or C_RS04295 or C_RS23210) | -
acetaldehyde dehydrogenase (acetylating) | Acetaldehyde + CoA + NAD+ ⇌ Acetyl-CoA + H+ + NADH | cytosol | 1.2.1.10 | C_RS14155 or C_RS07975 | -
Acetyl-CoA:carbon-dioxide ligase (ADP-forming) | Acetyl-CoA + Carboxybiotin-carboxyl-carrier protein → Holocarboxylase (biotin covalent bound to Lys residue of apoC) + Malonyl-CoA | cytosol | 6.4.1.2 | C_RS01025 and C_RS13565 | -
Pyruvate-flavodoxin oxidoreductase (EC 1.2.7.-) | Acetyl-CoA + CO2 + Reduced ferredoxin ⇌ CoA + Oxidized ferredoxin + H+ + Pyruvate | cytosol | 1.2.7.1 | C_RS08565 | -
pyruvate oxidase | H2O + Pyruvate + Ubiquinone-8 → Acetate + CO2 + Ubiquinol-8 | cytosol | 1.2.2.2 | C_RS04755 | -
acetate kinase | Acetate + ATP ⇌ Acetyl phosphate + ADP | cytosol | 2.7.2.1 | (C_RS21390 or WP_000095707.1 or C_RS18380 or C_RS13470) or (WP_001298325.1 or C_RS18380 or C_RS21390) | -
acylphosphatase (2) | Acetyl phosphate + H2O → Acetate + H+ + phosphate | cytosol | 3.6.1.7 | C_RS05215 | -
Pyrophosphate:acetate phosphotransferase | Acetate + Diphosphate → Acetyl phosphate + phosphate | cytosol | - | C_RS02935 or WP_000240546.1 or WP_000037984.1 or C_RS22510 or WP_000661611.1 or C_RS25260 or WP_000428627.1 or C_RS02065 or WP_000855367.1 | -
phosphotransacetylase | Acetyl-CoA + phosphate ⇌ Acetyl phosphate + CoA | cytosol | 2.3.1.8 | C_RS13475 or WP_000086709.1 or WP_000584522.1 | -
pyruvate oxidase | H+ + O2 + phosphate + Pyruvate → Acetyl phosphate + CO2 + Hydrogen peroxide | cytosol | 1.2.3.3 | WP_000815365.1 | -
Formate-hydrogen lyase | Formate + H+ → CO2 + Hydrogen | cytosol | 1.2.1.2, 1.12.1.2 | - | -
D-lactate dehydrogenase | D-lactate + Ubiquinone-8 → Pyruvate + Ubiquinol-8 | cytosol | 1.1.2.4 | WP_000762233.1 or C_RS08580 or C_RS12635 or WP_000097371.1 | -
L-Citramalyl-CoA hydro-lyase | (3S)-citramalyl-CoA(5-) ⇌ H2O + itaconyl-CoA(5-) | cytosol | - | C_RS21755 | -
aldehyde dehydrogenase (aminoacetaldehyde, nad[c]) | Aminoacetaldehyde + H2O + NAD+ ⇌ Glycine + 2 H+ + NADH | cytosol | 1.2.1.3 | WP_001075697.1 or WP_000115964.1 or WP_000153502.1 or WP_000183973.1 or WP_000997839.1 | -
(R)-Acetoin racemase | (R)-Acetoin ⇌ (S)-Acetoin | cytosol | - | C_RS19685 or WP_000816280.1 | -
(S)-alpha-hydroxyglutarate dehydrogenase | NAD+ + (S)-2-Hydroxyglutarate ⇌ 2-Oxoglutarate + H+ + NADH | cytosol | - | WP_001305290.1 | -
2-Oxogluterate synthase | CO2 + NADH + Succinyl-CoA → 2-Oxoglutarate + CoA + NAD+ | cytosol | 1.2.4.2, 1.8.1.4, 2.3.1.61 | (C_RS03785 or C_RS23835 or WP_001304713.1) or C_RS23845 or (C_RS03790 or C_RS23840) | -
alcohol dehydrogenase (glycerol) | D-Glyceraldehyde + H+ + NADH ⇌ Glycerol + NAD+ | cytosol | 1.1.1.1 | C_RS20835 or C_RS22815 or C_RS03570 or WP_000737369.1 or WP_024182262.1 or WP_000135343.1 or WP_000234746.1 or C_RS08970 or WP_001058819.1 or C_RS02075 or C_RS07975 or C_RS25350 | -
Dihydroxyacetone phosphotransferase | glycerone + Phosphoenolpyruvate → Dihydroxyacetone phosphate + Pyruvate | cytosol | 2.7.1.121 | (C_RS25535 or C_RS07730) or (C_RS07730 or C_RS25535) or (C_RS07730 or C_RS25535) or C_RS07735 or (C_RS25535 or C_RS07730) or C_RS07740 | -
Methylglyoxal Synthase | Dihydroxyacetone phosphate → methylglyoxal + phosphate | cytosol | 4.2.3.3 | C_RS05185 or WP_001295939.1 | -
Lactaldehyde Dehydrogenase | H2O + (S)-lactaldehyde + NAD+ → 2 H+ + L-lactate + NADH | cytosol | 1.2.1.22 | C_RS20825 or C_RS21360 or C_RS08645 | -
S lactate acetaldehyde lyase formate forming | L-lactate → Acetaldehyde + Formate | cytosol | - | C_RS25820 | -
L-Lactate dehydrogenase, irreversible | 2 Ferricytochrome c + L-lactate → 2 Ferrocytochrome C + 2 H+ + Pyruvate | cytosol | - | C_RS20910 | -
L-Lactate dehydrogenase (ubiquinone) | L-lactate + Ubiquinone-8 → Pyruvate + Ubiquinol-8 | cytosol | 1.1.2.3 | C_RS20910 | -
L-Lactate dehydrogenase (menaquinone) | L-lactate + Menaquinone 8 → Menaquinol 8 + Pyruvate | cytosol | 1.1.2.3 | C_RS20910 | -
Lactaldehyde reductase (glycolaldehyde) | glycolaldehyde + H+ + NADH ⇌ 1,2-Ethanediol + NAD+ | cytosol | - | WP_001350150.1 or C_RS15975 | -
Malic Enzyme (NADP) | L-malate + NADP+ → CO2 + NADPH + Pyruvate | cytosol | 1.1.1.40 | C_RS14195 or WP_000342651.1 | -
phosphoenolpyruvate carboxylase | CO2 + H2O + Phosphoenolpyruvate → H+ + Oxaloacetate + phosphate | cytosol | 4.1.1.31 | WP_001005579.1 or C_RS23230 | -

Subsystem: Pyruvate metabolism